180_genome (pavan-kumar-s/community_modelling): mevalonate pathway II (archaea)
Organism: an organism or community that the file does not name
5 reactions and 4 genes.

1. Acetyl-CoA:acetyl-CoA C-acetyltransferase (rxn00178_c0), EC 2.3.1.16, 2.3.1.9
   2 Acetyl-CoA ⇌ CoA + Acetoacetyl-CoA  (cytosol)
   Genes: NODE_1_477156_478352 or NODE_1_1664651_1663479
   KEGG R00238; MetaNetX MNXR95194

2. Isopentenyl-diphosphate delta3-delta2-isomerase (rxn00830_c0), EC 5.3.3.2
   Isopentenyldiphosphate ⇌ DMAPP  (cytosol)
   KEGG R01123; MetaNetX MNXR100796

3. butanoyl-CoA:acetyl-CoA C-butanoyltransferase (rxn00874_c0), EC 2.3.1.9, 2.3.1.16
   Acetyl-CoA + Butyryl-CoA ⇌ CoA + 3-Oxohexanoyl-CoA  (cytosol)
   Genes: NODE_1_1664645_1663482 or NODE_1_477156_478349
   KEGG R01177; MetaNetX MNXR95196

4. (R)-Mevalonate:NADP+ oxidoreductase (CoA acylating) (rxn01501_c0), EC 1.1.1.34
   2 H+ + 2 NADPH + HMG-CoA → 2 NADP + CoA + Mevalonic acid  (cytosol)
   Genes: NODE_1_1664651_1663479 or NODE_1_477156_478349
   KEGG R02082; MetaNetX MNXR107304

5. Isopentenyl phosphate isomerase (rxn13773_c0), EC 5.3.3.2
   Isopentenyl phosphate ⇌ DMAP  (cytosol)